Porphyrin metabolism in Homo sapiens
Subsystem of model_modified (SysBioChalmers/EnzymeConstrained_humanModels), a genome-scale metabolic model of Homo sapiens. It holds 16 reactions and 16 genes.

- 2-amino-3-oxoadipate + H+ => 5-aminolevulinate + CO2 in the mitochondria. HMR_4657 (EC 2.3.1.37), encoded by ALAS1 or CPNE7. PMID 7592562.
- 2 5-aminolevulinate => H+ + 2 H2O + porphobilinogen in the cytosol. HMR_4744 (EC 4.2.1.24), encoded by ALAD. PMID 15144063, 2394940.
- H2O + 4 porphobilinogen => 4 H+ + hydroxymethylbilane + 4 NH3 in the cytosol. HMR_4746 (EC 2.5.1.61), encoded by HMBS. PMID 1418238.
- hydroxymethylbilane => H2O + uroporphyrinogen III in the cytosol. HMR_4748 (EC 4.2.1.75), encoded by UROS. PMID 3138984, 6466301, 7092213.
- 4 H+ + uroporphyrinogen III => 4 CO2 + coproporphyrinogen III in the cytosol. HMR_4750 (EC 4.1.1.37), encoded by UROD.
- coproporphyrinogen III + 2 H+ + O2 => 2 CO2 + 2 H2O + protoporphyrinogen IX in the cytosol. HMR_4752 (EC 1.3.3.3), encoded by CPOX. PMID 11248690, 16176984, 16239244.
- 3 O2 + protoporphyrinogen IX => 3 H2O2 + protoporphyrin in the cytosol. HMR_4757 (EC 1.3.3.4), encoded by PPOX.
- H2O + uroporphyrinogen I <=> hydroxymethylbilane in the cytosol. HMR 4771, no gene assigned.
- 3 O2 + protoporphyrinogen IX => 3 H2O2 + protoporphyrin in the mitochondria. HMR_4755 (EC 1.3.3.4), encoded by PPOX. PMID 14535846, 16621625, 9578577.
- Fe2+ [mitochondria] + protoporphyrin [mitochondria] => 2 H+ [cytosol] + heme [mitochondria]. HMR_4758 (EC 4.99.1.1), encoded by FECH. PMID 11175906, 11215517, 11853551, 11947230, 1624416, 182145, 2310748, 3196293, 3702737, 406931, 6425295, 7309736, 8818224, 9712849, 9808757.
- apocytochrome-C + heme => cytochrome-C in the mitochondria. HMR_4762 (EC 4.4.1.17), encoded by HCCS.
- biliverdin + H+ + NADH => bilirubin + NAD+ in the cytosol. HMR_4764 (EC 1.3.1.24), encoded by BLVRB or BLVRA.
- 4 H+ + uroporphyrinogen I => 4 CO2 + coproporphyrinogen I in the cytosol. Uroporphyrinogen Decarboxylase (EC 4.1.1.37), encoded by UROD. PMID 17360334.
- biliverdin + H+ + NADPH => bilirubin + NADP+ in the cytosol. HMR_8634 (EC 1.5.1.30, 1.3.1.24), encoded by BLVRB or BLVRA.
- 4 Fe2+ + 4 H+ + O2 => 4 Fe3+ + 2 H2O in the extracellular. HMR_3991 (EC 1.16.3.1), encoded by HPS3 or FXN or FTH1. PMID 16405854, 2154449, 9162052, 9722559.
- ascorbate + 2 Fe3+ => dehydroascorbic acid + 2 Fe2+ + H+ in the extracellular. HMR_6395 (EC 1.-.-.-), encoded by CYBRD1.